One subsystem of Model Exported from COBRA Toolbox (Robaina/cgem_galapagos), a genome-scale metabolic model of Prochlorococcus marinus subsp. pastoris str. CCMP1986: 75 reactions.

Boundary reactions, extracellular, leaves the system: Amino sugars pool; Adenosine 3_5-bisphosphate; Acyl-carrier protein; Apo-(acyl-carrier-protein); Thioredoxin; Free fatty acids; Artificial Protein biomass precursor; Cobamide coenzyme; Biotin; FAD; Glycolaldehyde; Lipoylprotein; Menaquinone; Methanol; Nicotinate; S-Adenosyl-4-methylthio-2-oxobutanoate; S-Methyl-5-thio-D-ribose; N-Acetylornithine; THF-polyglutamate; Thiamin diphosphate; tRNA; Glycolate; Biomass; Cadaverine; CO; Cyanate; Glycogen; Spermine; Thiosulfate; Urea; L-Alanine; L-Arginine; L-Asparagine; L-Aspartate; L-Cystine; L-Glutamate; L-Glutamine; Glycine; L-Histidine; L-Isoleucine; L-Leucine; L-Lysine; L-Methionine; L-Phenylalanine; L-Proline; L-Serine; L-Threonine; L-Tryptophan; L-Tyrosine; L-Valine; D-Glucose; sn-Glycerol 3-phosphate; Lipid A disaccharide; Phosphonate.
Boundary reactions, extracellular, closed by default: amino acid pool e.
Boundary reactions, extracellular, both ways: Ammonia; Ca2+; Cl-; CO2; Cobalt ion; Copper; Orthophosphate; H2O; Hydrogen sulfide; HCO3-; H+; Fe2+; Magnesium cation; Molybdenum; O2; K+; Selenate; Sulfate; Zn2+.
Boundary reactions, extracellular, enters the system: photon.

Subsystem: Exchange Reaction